Organism: Saccharomyces cerevisiae S288C
Source: YMDB

Proteins
Probable 1-acyl-sn-glycerol-3-phosphate acyltransferase (SLC1, YDL052C, P33333); Glycerol-3-phosphate O-acyltransferase 1 (GPT1, YBL011W, P32784); Glycerol-3-phosphate O-acyltransferase 2 (GPT2, YKR067W, P36148); Lysophospholipid acyltransferase (ALE1, YOR175C, Q08548); CDP-diacylglycerol--glycerol-3-phosphate 3-phosphatidyltransferase (PGS1, YCL004W, P25578); Phosphatidate cytidylyltransferase (CDS1, YBR029C, P38221); Cardiolipin synthase (CRD1, YDL142C, Q07560); Lipase 5 (TGL5, YOR081C, Q12043); Lipase 4 (TGL4, YKR089C, P36165); Phosphatidylglycerophosphatase GEP4, mitochondrial (GEP4, YHR100C, P38812); Taz1p (N1NWI7); Cld1p (N1P9W4); Mitochondrial distribution and morphology protein 35 (MDM35, YKL053C-A, O60200); Mitochondrial distribution and morphology protein 10 (MDM10, YAL010C, P18409); Maintenance of mitochondrial morphology protein 1 (MMM1, YLL006W, P41800); Mitochondrial distribution and morphology protein 34 (MDM34, YGL219C, P53083); Phosphatidate cytidylyltransferase, mitochondrial (TAM41, YGR046W, P53230); Protein UPS1, mitochondrial (UPS1, YLR193C, Q05776); Lysophosphatidic acid:oleoyl-CoA acyltransferase 1 (LOA1, YPR139C, Q06508); Mitochondrial distribution and morphology protein 12 (MDM12, YOL009C, Q92328)

Metabolites
Coenzyme A; Glycerol 3-phosphate; Pyrophosphate; LPA(16:0/0:0); Cytidine triphosphate; Palmityl-CoA; Dihydroxyacetone phosphate; Cytidine monophosphate; NADPH; NADP; hexadec-2-enoyl-CoA; palmitoyl-CoA; hydron; water; phosphate; PA(16:0/16:1(9Z)); CL(10:0/15:1(9Z)/23:1(9Z)/24:1(9Z)); 1-MLCL(0:0/16:0/16:0/16:0); 2-MLCL(16:0/16:0/16:0/0:0); CDP-DG(10:0/15:1(9Z)); CDP-DG(23:1(9Z)/24:1(9Z)); PA(10:0/15:1(9Z)); PGP(16:0/16:0); PG(16:0/16:0); Glycerone phosphate

Reactions of these enzymes among the pathway's metabolites
1. PA(10:0/15:1(9Z)) + Hydrogen Ion + Cytidine triphosphate => Pyrophosphate + CDP-DG(10:0/15:1(9Z)); enzyme: Phosphatidate cytidylyltransferase (CDS1), Phosphatidate cytidylyltransferase, mitochondrial (TAM41)
2. CDP-DG(10:0/15:1(9Z)) + Glycerol 3-phosphate => PGP(16:0/16:0) + Hydrogen Ion + Cytidine monophosphate; enzyme: CDP-diacylglycerol--glycerol-3-phosphate 3-phosphatidyltransferase (PGS1)
3. PGP(16:0/16:0) + water => phosphate + PG(16:0/16:0); enzyme: Phosphatidylglycerophosphatase GEP4, mitochondrial (GEP4)
4. PG(16:0/16:0) + CDP-DG(23:1(9Z)/24:1(9Z)) => Cytidine monophosphate + Hydrogen Ion + CL(10:0/15:1(9Z)/23:1(9Z)/24:1(9Z)); enzyme: Cardiolipin synthase (CRD1)
5. CL(10:0/15:1(9Z)/23:1(9Z)/24:1(9Z)) => 1-MLCL(0:0/16:0/16:0/16:0); enzyme: Cld1p (N1P9W4)
6. 2-MLCL(16:0/16:0/16:0/0:0) => CL(10:0/15:1(9Z)/23:1(9Z)/24:1(9Z)); enzyme: Taz1p (N1NWI7)

Pathway: Cardiolipin Biosynthesis CL(10:0/15:1(9Z)/23:1(9Z)/24:1(9Z)) (PW005162)